One subsystem of Mada85 (Talon-Jost/SynCom), a genome-scale metabolic model of an organism or community that the file does not name: 4 reactions and 3 genes.

1. ATP:nicotinamide-nucleotide adenylyltransferase, EC 2.7.7.18
   ATP + Nicotinamide ribonucleotide <-> PPi + NAD  (cytosol)
   Genes: gnl_DSMZ_unitig_0_quiver_consensus_1119416_1119970

2. ATP:nicotinamide-nucleotide adenylyltransferase, EC 2.7.7.18
   ATP + Nicotinate ribonucleotide <-> PPi + Deamido-NAD  (cytosol)
   Genes: gnl_DSMZ_unitig_0_quiver_consensus_1119416_1119970

3. deamido-NAD+:ammonia ligase (AMP-forming), EC 6.3.5.1
   NH3 + ATP + Deamido-NAD -> PPi + 2 H+ + NAD + AMP  (cytosol)
   Genes: gnl_DSMZ_unitig_0_quiver_consensus_2462421_2463386 or gnl_DSMZ_unitig_0_quiver_consensus_3093976_3096066

4. Deamido-NAD+:L-glutamine amido-ligase (AMP-forming), EC 6.3.5.1
   H2O + ATP + L-Glutamine + Deamido-NAD -> PPi + 2 H+ + NAD + L-Glutamate + AMP  (cytosol)
   Genes: gnl_DSMZ_unitig_0_quiver_consensus_3093976_3096066

Genes: gnl_DSMZ_unitig_0_quiver_consensus_1119416_1119970, gnl_DSMZ_unitig_0_quiver_consensus_2462421_2463386, gnl_DSMZ_unitig_0_quiver_consensus_3093976_3096066

Subsystem: NAD salvage pathway II (PNC IV cycle)